One subsystem of Path2Models BMID000000142202, a genome-scale metabolic model of Chlamydia trachomatis serovar D (strain D-EC): 1 reaction and 1 gene.
The model assigns no subsystems; reactions are grouped by the KEGG pathway of their KEGG reaction, so a group may be only a fragment of its pathway. Arrows are two-way because the pipeline did not curate directions.

1. D-alanine:D-alanine ligase (ADP-forming), EC 6.3.2.4
   H(+) + D-alanyl-D-alanine + ADP + phosphate <-> 2 D-alanine zwitterion + ATP  (intracellular)
   Genes: MetaCyc_GJU4_811_MONOMER
   KEGG R01150

Subsystem: D-Alanine metabolism